One subsystem of SRR9206423.asm1 (Gibbons-Lab/2021_microbiome_course_data), a genome-scale metabolic model of an organism or community that the file does not name: 6 reactions and 6 genes.
The model file names no subsystems; reactions are grouped by the subsystem or pathway that their identifiers have in BiGG, VMH, KEGG or MetaCyc, so a group may be only a fragment of its pathway.

1. Acyl-CoA dehydrogenase (butanoyl-CoA), EC 1.3.1.44, 1.3.1.9, 1.3.99.2
   Crotonoyl-CoA + H+ + NADH -> Butanoyl-CoA + NAD+  (cytosol)
   Genes: k141_66_3

2. Acyl-CoA dehydrogenase (hexanoyl-CoA), EC 1.3.1.44
   H+ + Trans-Hex-2-enoyl-CoA + NADH <-> Hexanoyl-CoA (n-C6:0CoA) + NAD+  (cytosol)
   Genes: k141_66_3

3. Acyl-CoA dehydrogenase (octanoyl-CoA), EC 1.3.99.3
   NAD+ + Octanoyl-CoA (n-C8:0CoA) <-> H+ + NADH + Trans-Oct-2-enoyl-CoA  (cytosol)
   Genes: k141_66_3

4. Fatty acid  CoA ligase  tetradecanoate
   ATP + CoA + Tetradecanoate (n-C14:0) -> AMP + Diphosphate + Tetradecanoyl-CoA (n-C14:0CoA)  (cytosol)
   Genes: k141_129_23 or k141_129_53 or k141_96_48 or k141_98_50

5. Acyl-CoA dehydrogenase (tetradecanoyl-CoA), EC 1.3.99.3
   NAD+ + Tetradecanoyl-CoA (n-C14:0CoA) <-> H+ + NADH + Trans-Tetradec-2-enoyl-CoA  (cytosol)
   Genes: k141_66_3

6. HBCH
   (S)-3-Hydroxybutanoyl-CoA + 4 H+ -> Crotonyl-CoA + H2O  (cytosol)
   Genes: k141_122_22

Genes: k141_66_3, k141_129_23, k141_129_53, k141_96_48, k141_98_50, k141_122_22

Subsystem: Fatty Acid Degradation